One subsystem of AGORA2 Escherichia coli P0304816 7, a genome-scale metabolic model of Escherichia coli P0304816 7, version 2.01: 8 reactions and 10 genes.

reaction | equation | compartment | EC | gene rule | PMID
Adenosine phosphosulfate reductase (Menaquinol) | Menaquinol 8 + Phosphoadenosine phosphosulfate => 2 H+ + Menaquinone 8 + adenosine 3,5-bismonophosphate(4-) + Sulfite | cytosol | 1.8.4.8 | 1116183.3.2936_12.peg | -
sulfite reductase (NADPH2) | 5 H+ + 3 NADPH + Sulfite => 3 H2O + Hydrogen sulfide + 3 NADP+ | cytosol | 1.8.1.2 | 1116183.3.2937_14.peg or 1116183.3.2938_15.peg | -
Thiosulfate Sulfurtransferase | hydrogen cyanide + thiosulfate(2-) <=> H+ + Sulfite + thiocyanate | cytosol | 2.8.1.1 | ECP03048167_RS18835 | -
Sulfate adenyltransferase | ATP + GTP + H2O + sulfate => 5-adenylyl sulfate(2-) + GDP + phosphate + Diphosphate | cytosol | 2.7.7.4 | ECP03048167_RS14910 and ECP03048167_RS14905 | -
Taurine dioxygenase | 2-Oxoglutarate + O2 + Taurine => Aminoacetaldehyde + CO2 + H+ + Sulfite + Succinate | cytosol | 1.14.11.17 | ECP03048167_RS01840 | -
FMN-dependent monooxygenase taurine | Reduced FMN + O2 + Taurine => Aminoacetaldehyde + FMN + H2O + H+ + Sulfite | cytosol | - | ECP03048167_RS04415 | -
AMP,sulfite:thioredoxin-disulfide oxidoreductase(adenosine-5-phosphosulfate-forming) | H2O + Phosphoadenosine phosphosulfate + Reduced thioredoxin => AMP + 2 H+ + phosphate + Sulfite + Oxidized thioredoxin | cytosol | 1.8.4.10 | ECP03048167_RS14965 and unknown gene | -
Thioredoxin reductase (EC 1.8.1.9) | H+ + NADPH + Oxidized thioredoxin <=> NADP+ + Reduced thioredoxin | cytosol | 1.8.1.9 | ECP03048167_RS04175 | -

Genes: 1116183.3.2936_12.peg, ECP03048167_RS14965, ECP03048167_RS14910, ECP03048167_RS14905, 1116183.3.2937_14.peg, 1116183.3.2938_15.peg, ECP03048167_RS01840, ECP03048167_RS04415, ECP03048167_RS18835, ECP03048167_RS04175

Subsystem: Sulfur metabolism